Cardiolipin Biosynthesis CL(18:2(9Z,12Z)/20:2(11Z,14Z)/14:0/20:5(5Z,8Z,11Z,14Z,17Z)) (SMP0217929)

Organism: Homo sapiens
Category: Metabolite Pathway / Metabolic

Summary
Cardiolipin (CL) is an important component of the inner mitochondrial membrane where it constitutes about 20% of the total lipid composition. It is essential for the optimal function of numerous enzymes that are involved in mitochondrial energy metabolism (Wikipedia). Cardiolipin biosynthesis occurs mainly in the mitochondria, but there also exists an alternative synthesis route for CDP-diacylglycerol that takes place in the endoplasmic reticulum. This second route may supplement this pathway. All membrane-localized enzymes are coloured dark green in the image. First, dihydroxyacetone phosphate (or glycerone phosphate) from glycolysis is used by the cytosolic enzyme glycerol-3-phosphate dehydrogenase [NAD(+)] to synthesize sn-glycerol 3-phosphate. Second, the mitochondrial outer membrane enzyme glycerol-3-phosphate acyltransferase esterifies an acyl-group to the sn-1 position of sn-glycerol 3-phosphate to form 1-acyl-sn-glycerol 3-phosphate (lysophosphatidic acid or LPA). Third, the enzyme 1-acyl-sn-glycerol-3-phosphate acyltransferase converts LPA into phosphatidic acid (PA or 1,2-diacyl-sn-glycerol 3-phosphate) by esterifying an acyl-group to the sn-2 position of the glycerol backbone. PA is then transferred to the inner mitochondrial membrane to continue cardiolipin synthesis. Fourth, magnesium-dependent phosphatidate cytidylyltransferase catalyzes the conversion of PA into CDP-diacylglycerol. Fifth, CDP-diacylglycerol--glycerol-3-phosphate 3-phosphatidyltransferase synthesizes phosphatidylglycerophosphate (PGP). Sixth, phosphatidylglycerophosphatase and protein-tyrosine phosphatase dephosphorylates PGP to form phosphatidylglycerol (PG). Last, cardiolipin synthase catalyzes the synthesis of cardiolipin by transferring a phosphatidyl group from a second CDP-diacylglycerol to PG. It requires a divalent metal cation cofactor.

References
PMID 16678169, PMID 21173190, PMID 22409430, PMID 16460752, PMID 24549054, PMID 7772607, PMID 14702039, PMID 17974005